One subsystem of Lactobacillus plantarum subsp. plantarum P-8 (Tjmoutinho/Lactobacillus), a genome-scale metabolic model of Lactiplantibacillus plantarum subsp. plantarum: 15 reactions and 17 genes.
The model file names no subsystems; reactions are grouped by the subsystem or pathway that their identifiers have in BiGG, VMH, KEGG or MetaCyc, so a group may be only a fragment of its pathway.

1. N-Acetylneuraminate pyruvate-lyase (N-acetyl-D-mannosamine-forming), EC 2.7.1.59, 4.1.3.3, 4.2.1.66
   Neu5Ac <-> Pyruvate + N-Acetyl-D-mannosamine  (cytosol)
   Genes: 767468__SBML_DOT0SBML_DOT__peg_._2888 or 767468__SBML_DOT0SBML_DOT__peg_._2888

2. ATP:N-acyl-D-mannosamine 6-phosphotransferase, EC 2.7.1.60
   ATP + N-Acetyl-D-mannosamine <-> ADP + H+ + N-Acetylmannosamine 6-phosphate  (cytosol)
   Genes: 767468__SBML_DOT0SBML_DOT__peg_._2425 or 767468__SBML_DOT0SBML_DOT__peg_._2887

3. N-Acetyl-D-glucosamine 6-phosphate 2-epimerase, EC 5.1.3.9
   N-Acetyl-D-glucosamine 6-phosphate <-> N-Acetylmannosamine 6-phosphate  (cytosol)
   Genes: 767468__SBML_DOT0SBML_DOT__peg_._2889

4. CDP-3,6-dideoxy-D-glucose 2-epimerase, EC 5.1.3.10
   CDPparatose <-> CDPtyvelose  (cytosol)
   Genes: 767468__SBML_DOT0SBML_DOT__peg_._930

5. N-Acetyl-D-glucosamine-6-phosphate amidohydrolase, EC 3.5.1.25
   H2O + N-Acetyl-D-glucosamine 6-phosphate <-> Acetate + D-Glucosamine phosphate  (cytosol)
   Genes: 767468__SBML_DOT0SBML_DOT__peg_._449

6. D-glucosamine-6-phosphate aminohydrolase (ketol isomerizing), EC 3.5.99.6
   H2O + D-Glucosamine phosphate -> NH3 + D-fructose-6-phosphate  (cytosol)
   Genes: 767468__SBML_DOT0SBML_DOT__peg_._200

7. D-Glucosamine 1-phosphate 1,6-phosphomutase, EC 5.4.2.10
   D-Glucosamine1-phosphate <-> D-Glucosamine phosphate  (cytosol)
   Genes: 767468__SBML_DOT0SBML_DOT__peg_._616

8. UDP-N-acetylmuramate:NADP+ oxidoreductase, EC 1.1.1.158, 1.3.1.98
   NADP + UDP-MurNAc <-> NADPH + H+ + UDP-N-acetylglucosamine enolpyruvate  (cytosol)
   Genes: 767468__SBML_DOT0SBML_DOT__peg_._610

9. Phosphoenolpyruvate:UDP-N-acetyl-D-glucosamine 1-carboxyvinyl-transferase, EC 2.5.1.7
   UDP-N-acetylglucosamine + Phosphoenolpyruvate <-> Phosphate + UDP-N-acetylglucosamine enolpyruvate  (cytosol)
   Genes: 767468__SBML_DOT0SBML_DOT__peg_._1941 or 767468__SBML_DOT0SBML_DOT__peg_._398

10. Acetyl-CoA:D-glucosamine-1-phosphate N-acetyltransferase, EC 2.3.1.157
   Acetyl-CoA + D-Glucosamine1-phosphate -> CoA + H+ + N-Acetyl-D-glucosamine1-phosphate  (cytosol)
   Genes: 767468__SBML_DOT0SBML_DOT__peg_._379 and 767468__SBML_DOT0SBML_DOT__peg_._379

11. UTP:N-acetyl-alpha-D-glucosamine-1-phosphate uridylyltransferase, EC 2.7.7.23
   UTP + N-Acetyl-D-glucosamine1-phosphate <-> PPi + UDP-N-acetylglucosamine  (cytosol)
   Genes: (767468__SBML_DOT0SBML_DOT__peg_._379 and 767468__SBML_DOT0SBML_DOT__peg_._379) or 767468__SBML_DOT0SBML_DOT__peg_._18

12. UDP-N-acetyl-D-glucosamine 2-epimerase, EC 3.2.1.183, 5.1.3.14
   H2O + UDP-N-acetylglucosamine -> UDP + N-Acetyl-D-mannosamine  (cytosol)
   Genes: 767468__SBML_DOT0SBML_DOT__peg_._930

13. UDP-N-acetyl-D-glucosamine 4-epimerase, EC 5.1.3.2, 5.1.3.7
   UDP-N-acetylglucosamine <-> UDP-N-acetyl-D-galactosamine  (cytosol)
   Genes: 767468__SBML_DOT0SBML_DOT__peg_._1714 or 767468__SBML_DOT0SBML_DOT__peg_._2826 or 767468__SBML_DOT0SBML_DOT__peg_._519

14. UDP-N-acetyl-D-glucosamine 2-epimerase, EC 5.1.3.14
   UDP-N-acetylglucosamine <-> UDP-N-acetyl-D-mannosamine  (cytosol)
   Genes: 767468__SBML_DOT0SBML_DOT__peg_._930

15. ATP:D-galacturonate 1-phosphotransferase, EC 2.7.1.44
   ATP + D-Galacturonate <-> ADP + H+ + D-Galacturonate 1-phosphate  (cytosol)
   Genes: 767468__SBML_DOT0SBML_DOT__peg_._1182

Subsystem: Amino sugar and nucleotide sugar metabolism